A KEGG organism pathway
Organism: Pseudoalteromonas maricaloris SCSIO 43202 (Prokaryotes > Bacteria > other Gammaproteobacteria > Pseudoalteromonas)
Derived from the reference map by orthology, which does not show that the pathway is active here.

## Reaction sequence 1
(1) 3-Phospho-D-glycerate => 3-Phosphonooxypyruvate. 3-Phospho-D-glycerate + NAD+ <=> 3-Phosphonooxypyruvate + NADH + H+ (R01513, EC 1.1.1.95). Catalysed by D-3-phosphoglycerate dehydrogenase / 2-oxoglutarate reductase: CTT31_13990.
(2) 3-Phosphonooxypyruvate => O-Phospho-L-serine. O-Phospho-L-serine + 2-Oxoglutarate <=> 3-Phosphonooxypyruvate + L-Glutamate (R04173, EC 2.6.1.52). Catalysed by phosphoserine aminotransferase: CTT31_08570.
(3) O-Phospho-L-serine => L-Serine. O-Phospho-L-serine + H2O <=> L-Serine + Orthophosphate (R00582, EC 3.1.3.3). Catalysed by phosphoserine phosphatase: serB (CTT31_03575).

## Reaction sequence 2 (genes listed for only part of it)
(1) Glycine => L-Serine. 5,10-Methylenetetrahydrofolate + Glycine + H2O <=> Tetrahydrofolate + L-Serine (R00945, EC 2.1.2.1). Catalysed by glycine hydroxymethyltransferase: glyA (CTT31_13675).
(2) L-Serine => Hydroxypyruvate. Reaction R00588. No gene is listed for this step.
(3) Hydroxypyruvate => D-Glycerate. D-Glycerate + NAD+ <=> Hydroxypyruvate + NADH + H+ (R01388, EC 1.1.1.29). Catalysed by glycerate dehydrogenase: CTT31_14065.
(4) D-Glycerate => 2-Phospho-D-glycerate. Reaction R08572. No gene is listed for this step.
(5) 2-Phospho-D-glycerate <=> Phosphoenolpyruvate. 2-Phospho-D-glycerate <=> Phosphoenolpyruvate + H2O (R00658, EC 4.2.1.11). Catalysed by enolase 1/2/3: CTT31_05640.
(6) Phosphoenolpyruvate => Oxaloacetate. Orthophosphate + Oxaloacetate <=> H2O + Phosphoenolpyruvate + CO2 (R00345, EC 4.1.1.31). Catalysed by phosphoenolpyruvate carboxylase: CTT31_20075.
(7) Oxaloacetate => (S)-Malate. (S)-Malate + NAD+ <=> Oxaloacetate + NADH + H+ (R00342, EC 1.1.1.37). Catalysed by malate dehydrogenase: CTT31_13995.
(8) (S)-Malate => L-Malyl-CoA. Reaction R01256. No gene is listed for this step.
(9) L-Malyl-CoA => Glyoxylate. Reaction R00473. No gene is listed for this step.
(10) Glyoxylate => Glycine. Reaction R00588. No gene is listed for this step.

## Reaction sequence 3 (genes listed for only part of it)
(1) Formaldehyde => Glycerone. Reaction R01440. No gene is listed for this step.
(2) Glycerone => Glycerone phosphate. Reaction R01011. No gene is listed for this step.
(3) Glycerone phosphate <=> D-Fructose 1,6-bisphosphate. D-Fructose 1,6-bisphosphate <=> Glycerone phosphate + D-Glyceraldehyde 3-phosphate (R01068, EC 4.1.2.13). Catalysed by fructose-bisphosphate aldolase, class II: CTT31_15155.
(4) D-Fructose 1,6-bisphosphate => D-Fructose 6-phosphate. D-Fructose 1,6-bisphosphate + H2O <=> D-Fructose 6-phosphate + Orthophosphate (R00762, EC 3.1.3.11). Catalysed by fructose-1,6-bisphosphatase I: CTT31_15930.

## Further reactions
  Acetate <=> Acetyl phosphate. ATP + Acetate <=> ADP + Acetyl phosphate (R00315, EC 2.7.2.1). Catalysed by acetate kinase: CTT31_10560.
  Acetyl phosphate <=> Acetyl-CoA. Acetyl-CoA + Orthophosphate <=> CoA + Acetyl phosphate (R00230, EC 2.3.1.8). Catalysed by phosphate acetyltransferase: CTT31_10565.
  Acetate <=> Acetyl-CoA. ATP + Acetate + CoA <=> AMP + Diphosphate + Acetyl-CoA (R00235, EC 6.2.1.1). Catalysed by acetyl-CoA synthetase: acs (CTT31_03200).
  (2R)-3-Sulfolactate => 3-Sulfopyruvate. (2R)-3-Sulfolactate + NAD+ <=> 3-Sulfopyruvate + NADH + H+ (R07136, EC 1.1.1.37). Catalysed by malate dehydrogenase: CTT31_13995.
  D-Fructose 6-phosphate => D-Fructose 1,6-bisphosphate. ATP + D-Fructose 6-phosphate <=> ADP + D-Fructose 1,6-bisphosphate (R00756, EC 2.7.1.11). Catalysed by 6-phosphofructokinase 1: CTT31_14345.
  L-Serine => 5,10-Methylenetetrahydromethanopterin. L-Serine + 5,6,7,8-Tetrahydromethanopterin <=> 5,10-Methylenetetrahydromethanopterin + Glycine + H2O (R09099, EC 2.1.2.1). Catalysed by glycine hydroxymethyltransferase: glyA.
  2-Phospho-D-glycerate <=> 3-Phospho-D-glycerate (R01518, EC 5.4.2.12). Catalysed by 2,3-bisphosphoglycerate-independent phosphoglycerate mutase: CTT31_15030.
  Pyruvate => Phosphoenolpyruvate. ATP + Pyruvate + H2O <=> AMP + Phosphoenolpyruvate + Orthophosphate (R00199, EC 2.7.9.2). Catalysed by pyruvate, water dikinase: CTT31_21385.
  Coenzyme F420 => Coenzyme F420-3. ATP + Coenzyme F420 + L-Glutamate <=> ADP + Coenzyme F420-3 + Orthophosphate (R09401, EC 6.3.2.32). Catalysed by gamma-F420-2:alpha-L-glutamate ligase: CTT31_06700.
  S-(Hydroxymethyl)glutathione => S-Formylglutathione. S-(Hydroxymethyl)glutathione + NAD+ <=> S-Formylglutathione + NADH + H+ (R06983, EC 1.1.1.284). Catalysed by S-(hydroxymethyl)glutathione dehydrogenase / alcohol dehydrogenase: CTT31_10325.
  S-Formylglutathione => Formate. S-Formylglutathione + H2O <=> Formate + Glutathione (R00527, EC 3.1.2.12). Catalysed by S-formylglutathione hydrolase: fghA (CTT31_10330).

The pathway described above: Methane metabolism - Pseudoalteromonas maricaloris SCSIO 43202
KEGG pathway pfli00680
Class: Metabolism > Energy metabolism

## Modules complete in this genome
  Serine biosynthesis, glycerate-3P => serine (M00020)
